Lactobacillus lindneri DSM 20690 = JCM 11027 (Tjmoutinho/Lactobacillus): alpha-Linolenic acid metabolism
Organism: Fructilactobacillus lindneri DSM 20690 = JCM 11027
3 reactions and 1 gene.
The model file names no subsystems; reactions are grouped by the subsystem or pathway that their identifiers have in BiGG, VMH, KEGG or MetaCyc, so a group may be only a fragment of its pathway.

1. rxn07680 (rxn07680_c), EC 1.1.1.211, 1.1.1.35
   NAD + 3-Hydroxy-OPC8-CoA <-> NADH + H+ + 3-Oxo-OPC8-CoA  (cytosol)
   Genes: 1122148_._6_._peg_._649

2. rxn07688 (rxn07688_c), EC 1.1.1.211, 1.1.1.35
   NAD + 3-Hydroxy-OPC4-CoA <-> NADH + H+ + 3-Oxo-OPC4-CoA  (cytosol)
   Genes: 1122148_._6_._peg_._649

3. rxn07684 (rxn07684_c), EC 1.1.1.211, 1.1.1.35
   NAD + 3-Hydroxy-OPC6-CoA <-> NADH + H+ + 3-Oxo-OPC6-CoA  (cytosol)
   Genes: 1122148_._6_._peg_._649